One subsystem of AGORA2 Salmonella enterica subsp enterica serovar Agona str 52 F 08, a genome-scale metabolic model of Salmonella enterica subsp enterica serovar Agona str 52 F 08, version 2.01: 12 reactions and 19 genes.

reaction | equation | compartment | EC | gene rule | PMID
Alanine Racemase | L-alanine ⇌ D-alanine | cytosol | 5.1.1.1 | 1265655.3.2273.peg or 1265655.3.3686.peg | -
D-alanine--D-alanine ligase (EC 6.3.2.4) | 2 D-alanine + ATP → ADP + D-Alanyl-D-alanine + H+ + phosphate | cytosol | 6.3.2.4 | - | -
D-Amino acid dehydrogenase | D-alanine + FAD + H2O → FADH2 + Ammonium + Pyruvate | cytosol | 1.4.99.1 | WP_001266935.1 or SA52_RS17020 | -
N-Acetyl-L-Aspartate Amidohydrolase | N-acetyl-L-aspartate(2-) + H2O → Acetate + L-aspartate | cytosol | 3.5.1.15 | SA52_RS20420 | -
Argininosuccinate Synthase | L-aspartate + ATP + L-citrulline → AMP + N(omega)-(L-Arginino)succinate + H+ + Diphosphate | cytosol | 6.3.4.5 | 1265655.3.2042_23.peg | -
Argininosuccinate Lyase | N(omega)-(L-Arginino)succinate ⇌ L-arginine + Fumarate | cytosol | 4.3.2.1 | 1265655.3.3102_25.peg or 1265655.3.3739_26.peg | -
Asparagine Synthase (Glutamine-Hydrolysing) | L-aspartate + ATP + L-glutamine + H2O → AMP + L-asparagine + L-glutamate + H+ + Diphosphate | cytosol | 6.3.5.4 | 1265655.3.222_11.peg | -
L Aspartate ammonia ligase ADP forming | L-aspartate + ATP + Ammonium ⇌ ADP + L-asparagine + H+ + phosphate | cytosol | - | WP_000442833.1 or SA52_RS11255 | -
L-Asparagine Amidohydrolase / Cyanoamino Acid Metabolism / Nitrogen Metabolism Ec:3.5.1.1 Ec:3.5.1.38 | L-asparagine + H2O → L-aspartate + Ammonium | cytosol | 3.5.1.38 | 1265655.3.1876_15.peg or 1265655.3.3034_16.peg or 1265655.3.967_15.peg | -
asparagine synthetase | L-aspartate + ATP + Ammonium → AMP + L-asparagine + H+ + Diphosphate | cytosol | 6.3.1.1 | 1265655.3.3915.peg | -
L-aspartase | L-aspartate → Fumarate + Ammonium | cytosol | 4.3.1.1 | SA52_RS13630 or WP_000069440.1 | -
Aspartate Transaminase | 2-Oxoglutarate + L-aspartate ⇌ L-glutamate + Oxaloacetate | cytosol | 2.6.1.1 | 1265655.3.2766.peg or 1265655.3.2911.peg | -

Subsystem: Alanine and aspartate metabolism